# Biosynthesis of siderophore group nonribosomal peptides - Bacillus subtilis BSn5
KEGG pathway bsn01053
Organism: Bacillus subtilis BSn5 (Prokaryotes > Bacteria > Bacilli > Bacillus)
Derived from the reference map by orthology, which does not show that the pathway is active here.
Only part of this genome's gene assignments is listed here.
Class: Metabolism > Metabolism of terpenoids and polyketides

[Reactions]
Chorismate <=> Isochorismate (R01717, EC 5.4.4.2). Catalysed by isochorismate synthase: BSn5_06885; menaquinone-specific isochorismate synthase: BSn5_06260.
Isochorismate => (2S,3S)-2,3-Dihydro-2,3-dihydroxybenzoate. Isochorismate + H2O <=> (2S,3S)-2,3-Dihydro-2,3-dihydroxybenzoate + Pyruvate (R03037, EC 3.3.2.1). Catalysed by bifunctional isochorismate lyase / aryl carrier protein: BSn5_06875.
(2S,3S)-2,3-Dihydro-2,3-dihydroxybenzoate => 2,3-Dihydroxybenzoate. (2S,3S)-2,3-Dihydro-2,3-dihydroxybenzoate + NAD+ <=> 2,3-Dihydroxybenzoate + NADH + H+ (R01505, EC 1.3.1.28). Catalysed by 2,3-dihydro-2,3-dihydroxybenzoate dehydrogenase: BSn5_06890.
2,3-Dihydroxybenzoate => Enterochelin. 6 ATP + 3 2,3-Dihydroxybenzoate + 3 L-Serine <=> Enterochelin + 6 AMP + 6 Diphosphate (R07644, EC 6.3.2.14). Catalysed by bifunctional isochorismate lyase / aryl carrier protein: BSn5_06875; 2,3-dihydroxybenzoate---[aryl-carrier protein] ligase: BSn5_06880.

[Other genes on the map]
BSn5_06870: siderophore 2,3-dihydroxybenzoate-glycine-threonine trimeric ester bacillibactin synthetase [K04780; EC 6.2.1.66]
